One subsystem of carveme_model (segrelab/GEM-hot1a3), a genome-scale metabolic model of an organism or community that the file does not name: 16 reactions.
The model file names no subsystems; reactions are grouped by the subsystem or pathway that their identifiers have in BiGG, VMH, KEGG or MetaCyc, so a group may be only a fragment of its pathway.

- Acetaldehyde [extracellular space] <=> Acetaldehyde [cytosol]. Acetaldehyde reversible transport, spontaneous (no gene).
- Benzoate [extracellular space] <=> Benzoate [cytosol]. Benzoate transport (diffusion), spontaneous (no gene).
- CO2 [extracellular space] <=> CO2 [cytosol]. CO2 transporter via diffusion, spontaneous (no gene).
- H2O [extracellular space] <=> H2O [cytosol]. H2O transport via diffusion, spontaneous (no gene).
- H+ [extracellular space] + L-Methionine [extracellular space] => H+ [cytosol] + L-Methionine [cytosol]. L methionine reversible transport via proton symport, no gene assigned.
- Ornithine [cytosol] + Putrescine [extracellular space] <=> Ornithine [extracellular space] + Putrescine [cytosol]. Putrescine/ornithine antiporter, no gene assigned.
- H+ [extracellular space] + Phosphate [extracellular space] => H+ [cytosol] + Phosphate [cytosol]. Phosphate reversible transport via symport, no gene assigned.
Boundary reactions, cytosol, both ways: L-Aspartate.
Boundary reactions, extracellular space, both ways: Glycolaldehyde; L-Glutamine; D-Glyceraldehyde; Hypoxanthine; Nicotinate; Octadecenoate (n-C18:1); Uracil; L-Homoserine.

Subsystem: Transport, extracellular